Path2Models BMID000000142132: Tetracycline biosynthesis
Organism: Escherichia coli O78:H11 (strain H10407 / ETEC)
1 reaction and 4 genes.
The model assigns no subsystems; reactions are grouped by the KEGG pathway of their KEGG reaction, so a group may be only a fragment of its pathway. Arrows are two-way because the pipeline did not curate directions.

1. Acetyl-CoA:carbon-dioxide ligase (ADP-forming), EC 6.4.1.2
   H(+) + malonyl-CoA(5-) + ADP + phosphate <=> acetyl-CoA(4-) + ATP + bicarbonate  (intracellular)
   Genes: ETEC_0180 or ETEC_2452 or ETEC_3514 or ETEC_3515

Genes: ETEC_0180, ETEC_2452, ETEC_3514, ETEC_3515